ppGpp biosynthesis in Turicimonas muris
Subsystem of YL45 (AGStecher/OMM12-Resource), a genome-scale metabolic model of Turicimonas muris. It holds 16 reactions and 5 genes.

1. ATP:2'-deoxy-5-hydroxymethylcytidine-5'-diphosphate phosphotransferase (rxn00107_c0), EC 2.7.4.6
   ATP + 2'-Deoxy-5-hydroxymethylcytidine-5'-diphosphate <=> ADP + 2'-Deoxy-5-hydroxymethylcytidine-5'-triphosphate  (cytosol)
   Genes: QQQ96172_1

2. ATP:UDP phosphotransferase (rxn00117_c0), EC 2.7.4.6
   ATP + UDP <=> ADP + UTP  (cytosol)
   Genes: QQQ96172_1

3. ATP:GDP phosphotransferase (rxn00237_c0), EC 2.7.4.6
   ATP + GDP <=> ADP + GTP  (cytosol)
   Genes: QQQ96172_1

4. ATP:nucleoside-diphosphate phosphotransferase (rxn00238_c0), EC 2.7.4.6
   ATP + NDP <=> ADP + NTP  (cytosol)
   Genes: QQQ96172_1

5. ATP:GTP 3'-diphosphotransferase (rxn00303_c0), EC 2.7.6.5
   ATP + GTP => 2 H+ + AMP + Guanosine 5'-triphosphate,3'-diphosphate  (cytosol)
   Genes: QQQ96147_1 or QQQ97333_1

6. Guanosine 3'-diphosphate 5'-triphosphate 5'-phosphohydrolase (rxn02449_c0), EC 3.6.1.40
   H2O + Guanosine 5'-triphosphate,3'-diphosphate => Phosphate + H+ + Guanosine 3',5'-bis(diphosphate)  (cytosol)
   Genes: QQQ96166_1 or QQQ97780_1

7. guanosine-3',5'-bis(diphosphate) 3'-diphosphohydrolase (rxn00242_c0), EC 3.1.7.2
   H2O + Guanosine 3',5'-bis(diphosphate) => PPi + GDP  (cytosol)
   Genes: QQQ96147_1 or QQQ97333_1

8. ATP:CDP phosphotransferase (rxn00409_c0), EC 2.7.4.6
   ATP + CDP <=> ADP + CTP  (cytosol)
   Genes: QQQ96172_1

9. ATP:IDP phosphotransferase (rxn00515_c0), EC 2.7.4.6
   ATP + IDP <=> ADP + ITP  (cytosol)
   Genes: QQQ96172_1

10. ATP:dADP phosphotransferase (rxn00839_c0), EC 2.7.4.6
   ATP + dADP <=> ADP + dATP  (cytosol)
   Genes: QQQ96172_1

11. ATP:dGDP phosphotransferase (rxn01353_c0), EC 2.7.4.6
   ATP + dGDP <=> ADP + dGTP  (cytosol)
   Genes: QQQ96172_1

12. ATP:dTDP phosphotransferase (rxn01512_c0), EC 2.7.4.6
   ATP + dTDP <=> ADP + TTP  (cytosol)
   Genes: QQQ96172_1

13. ATP:dCDP phosphotransferase (rxn01673_c0), EC 2.7.4.6
   ATP + dCDP <=> ADP + dCTP  (cytosol)
   Genes: QQQ96172_1

14. ATP:dUDP phosphotransferase (rxn01678_c0), EC 2.7.4.6
   ATP + dUDP <=> ADP + dUTP  (cytosol)
   Genes: QQQ96172_1

15. ATP:dIDP phosphotransferase (rxn02517_c0), EC 2.7.4.6
   ATP + dIDP <=> ADP + dITP  (cytosol)
   Genes: QQQ96172_1

16. GDP diphosphokinase (rxn08598_c0), EC 2.7.6.5
   ATP + GDP => 2 H+ + AMP + Guanosine 3',5'-bis(diphosphate)  (cytosol)
   Genes: QQQ96147_1 or QQQ97333_1